Cardiolipin Biosynthesis CL(20:2(11Z,14Z)/20:2(11Z,14Z)/18:1(9Z)/14:0) (SMP0329638)

Organism: Mus musculus
Category: Metabolite Pathway / Metabolic

Description
Cardiolipin (CL) is an important component of the inner mitochondrial membrane where it constitutes about 20% of the total lipid composition. It is essential for the optimal function of numerous enzymes that are involved in mitochondrial energy metabolism (Wikipedia). Cardiolipin biosynthesis occurs mainly in the mitochondria, but there also exists an alternative synthesis route for CDP-diacylglycerol that takes place in the endoplasmic reticulum. This second route may supplement this pathway. All membrane-localized enzymes are coloured dark green in the image. First, dihydroxyacetone phosphate (or glycerone phosphate) from glycolysis is used by the cytosolic enzyme glycerol-3-phosphate dehydrogenase [NAD(+)] to synthesize sn-glycerol 3-phosphate. Second, the mitochondrial outer membrane enzyme glycerol-3-phosphate acyltransferase esterifies an acyl-group to the sn-1 position of sn-glycerol 3-phosphate to form 1-acyl-sn-glycerol 3-phosphate (lysophosphatidic acid or LPA). Third, the enzyme 1-acyl-sn-glycerol-3-phosphate acyltransferase converts LPA into phosphatidic acid (PA or 1,2-diacyl-sn-glycerol 3-phosphate) by esterifying an acyl-group to the sn-2 position of the glycerol backbone. PA is then transferred to the inner mitochondrial membrane to continue cardiolipin synthesis. Fourth, magnesium-dependent phosphatidate cytidylyltransferase catalyzes the conversion of PA into CDP-diacylglycerol. Fifth, CDP-diacylglycerol--glycerol-3-phosphate 3-phosphatidyltransferase synthesizes phosphatidylglycerophosphate (PGP). Sixth, phosphatidylglycerophosphatase and protein-tyrosine phosphatase dephosphorylates PGP to form phosphatidylglycerol (PG). Last, cardiolipin synthase catalyzes the synthesis of cardiolipin by transferring a phosphatidyl group from a second CDP-diacylglycerol to PG. It requires a divalent metal cation cofactor.

References
PMID 3027100, PMID 3755721, PMID 3015943, PMID 1721057, PMID 16682971, PMID 16141072